EMBL GEMs Calothrix sp PCC 6303: Folate Metabolism
Organism: Calothrix sp PCC 6303
13 reactions and 12 genes.
The model file names no subsystems; reactions are grouped by the subsystem or pathway that their identifiers have in BiGG, VMH, KEGG or MetaCyc, so a group may be only a fragment of its pathway.

reaction | equation | compartment | EC | gene rule | PMID
AKP1: Alkaline phosphatase  Dihydroneopterin | 2-Amino-4-hydroxy-6-(erythro-1,2,3-trihydroxypropyl)dihydropteridine triphosphate + 3 H2O → Dihydroneopterin + 2 H+ + 3 Phosphate | cytosol | 3.1.3.1 | WP_015198563.1 | -
GCALDD: Glycolaldehyde dehydrogenase | Glycolaldehyde + H2O + Nicotinamide adenine dinucleotide → Glycolate + 2 H+ + Nicotinamide adenine dinucleotide - reduced | cytosol | 1.2.1.21 | WP_015200424.1 or WP_015200750.1 | -
HPPK: 2-amino-4-hydroxy-6-hydroxymethyldihydropteridine diphosphokinase | ATP + 2 Amino 4 hydroxy 6 hydroxymethyl 7 8 dihydropteridine → AMP + H+ + 2 Amino 4 hydroxy 6 hydroxymethyl 7 8 dihydropteridine diphosphate | cytosol | - | WP_015200775.1 | -
FOLD3: Dihydropteroate synthase | 4-Aminobenzoate + 2 Amino 4 hydroxy 6 hydroxymethyl 7 8 dihydropteridine diphosphate → Dihydropteroate + Diphosphate | cytosol | 2.5.1.15 | WP_015200775.1 | -
FOMETRi: Aminomethyltransferase | 5-Formyltetrahydrofolate + H+ → H2O + 5,10-Methenyltetrahydrofolate | cytosol | 2.1.2.10 | WP_015196718.1 or WP_015198871.1 | -
MTHFC: Methenyltetrahydrofolate cyclohydrolase | H2O + 5,10-Methenyltetrahydrofolate ⇌ 10-Formyltetrahydrofolate + H+ | cytosol | 3.5.4.9 | WP_015199070.1 | -
FTHFD: Formyltetrahydrofolate deformylase | 10-Formyltetrahydrofolate + H2O → Formate + H+ + 5,6,7,8-Tetrahydrofolate | cytosol | 3.5.1.10 | WP_015197159.1 | -
GLYCL: Glycine Cleavage System | Glycine + Nicotinamide adenine dinucleotide + 5,6,7,8-Tetrahydrofolate → CO2 + 5,10-Methylenetetrahydrofolate + Nicotinamide adenine dinucleotide - reduced + Ammonium | cytosol | 2.1.2.10 | WP_015198871.1 and WP_015198872.1 and WP_015198875.1 and WP_015199725.1 | -
MTHFD: Methylenetetrahydrofolate dehydrogenase (NADP) | 5,10-Methylenetetrahydrofolate + Nicotinamide adenine dinucleotide phosphate ⇌ 5,10-Methenyltetrahydrofolate + Nicotinamide adenine dinucleotide phosphate - reduced | cytosol | 1.5.1.5 | WP_015199070.1 | -
THFAT: Tetrahydrofolate aminomethyltransferase | H2O + 5,10-Methenyltetrahydrofolate → 5-Formyltetrahydrofolate + H+ | cytosol | 2.1.2.10 | - | -
FTHFCL: 5 formethyltetrahydrofolate cyclo ligase | 5-Formyltetrahydrofolate + ATP → ADP + 5,10-Methenyltetrahydrofolate + Phosphate | cytosol | 6.3.3.2 | WP_015196718.1 | -
GLUFT: 5-Formyltetrahydrofolate | 5-Formyltetrahydrofolate + L-Glutamate + H+ → 5,6,7,8-Tetrahydrofolate + N-Formyl-L-glutamate | cytosol | 2.1.2.5 | - | -
MTHFR3: 5 10 methylenetetrahydrofolatereductase  NADPH | 2 H+ + 5,10-Methylenetetrahydrofolate + Nicotinamide adenine dinucleotide phosphate - reduced → 5-Methyltetrahydrofolate + Nicotinamide adenine dinucleotide phosphate | cytosol | 1.5.1.20 | WP_041739114.1 | -

Genes: WP_015198563.1, WP_015200775.1, WP_015196718.1, WP_015198871.1, WP_015197159.1, WP_015200424.1, WP_015200750.1, WP_015198872.1, WP_015198875.1, WP_015199725.1, WP_015199070.1, WP_041739114.1